Fatty acid degradation - Alcaligenes sp. SDU_A2
KEGG pathway alcs00071
Organism: Alcaligenes sp. SDU_A2 (Prokaryotes > Bacteria > Betaproteobacteria > Alcaligenes)
The steps and any description are KEGG's general ones. This genome's genes are matched to them by orthology.
Only part of this genome's gene assignments is listed here.
Class: Metabolism > Lipid metabolism

Reactions:
* Palmitoyl-CoA => trans-Hexadec-2-enoyl-CoA. Palmitoyl-CoA + FAD <=> trans-Hexadec-2-enoyl-CoA + FADH2 (R01279, EC 1.3.99.-). Catalysed by acyl-CoA dehydrogenase: AADW57_13930.
* Tetradecanoyl-CoA => trans-Tetradec-2-enoyl-CoA. Tetradecanoyl-CoA + FAD <=> trans-Tetradec-2-enoyl-CoA + FADH2 (R03990, EC 1.3.99.-). Catalysed by acyl-CoA dehydrogenase: AADW57_13930.
* Lauroyl-CoA => 2-trans-Dodecenoyl-CoA. Lauroyl-CoA + FAD <=> 2-trans-Dodecenoyl-CoA + FADH2 (R03857, EC 1.3.99.-). Catalysed by acyl-CoA dehydrogenase: AADW57_13930.
* Decanoyl-CoA => trans-Dec-2-enoyl-CoA. Decanoyl-CoA + FAD <=> trans-Dec-2-enoyl-CoA + FADH2 (R04754, EC 1.3.99.-). Catalysed by acyl-CoA dehydrogenase: AADW57_13930.
* Octanoyl-CoA => trans-Oct-2-enoyl-CoA. Octanoyl-CoA + FAD <=> trans-Oct-2-enoyl-CoA + FADH2 (R03777, EC 1.3.99.-). Catalysed by acyl-CoA dehydrogenase: AADW57_13930.
* Hexanoyl-CoA => trans-Hex-2-enoyl-CoA. Hexanoyl-CoA + FAD <=> trans-Hex-2-enoyl-CoA + FADH2 (R04751, EC 1.3.99.-). Catalysed by acyl-CoA dehydrogenase: AADW57_13930.
* Butanoyl-CoA => Crotonoyl-CoA. Butanoyl-CoA + FAD <=> FADH2 + Crotonoyl-CoA (R01175, EC 1.3.99.-). Catalysed by acyl-CoA dehydrogenase: AADW57_13930.
